One subsystem of Shewanella_sediminis_HAW-EB3_SEED_model (yw595/SEED), a genome-scale metabolic model of Shewanella sediminis: 4 reactions and 4 genes.

- Phosphate + Acetyl-CoA + H+ <=> CoA + Acetylphosphate in the cytosol. Acetyl-CoA:orthophosphate acetyltransferase (EC 2.3.1.8), encoded by (peg.1813) or (peg.3760).
- ATP + dGMP <=> ADP + dGDP in the cytosol. ATP:(d)GMP phosphotransferase (EC 2.7.4.8), encoded by peg.350.
- ATP + GMP <=> ADP + GDP in the cytosol. ATP:(d)GMP phosphotransferase (EC 2.7.4.8), encoded by peg.350.
- Glyceraldehyde3-phosphate <=> Glycerone-phosphate in the cytosol. D-Glyceraldehyde-3-phosphate ketol-isomerase (EC 5.3.1.1), encoded by peg.3611.

Genes: peg.1813, peg.3760, peg.350, peg.3611

Subsystem: MLST